One subsystem of AGORA2 Helicobacter pylori Hp P 8, a genome-scale metabolic model of Helicobacter pylori Hp P 8, version 2.01: 10 reactions and 10 genes.
Reactions are grouped by the subsystem they have in other AGORA2 strains.

- L-alanine + H2O + NAD+ -> H+ + NADH + Ammonium + Pyruvate in the cytoplasm. L-alanine dehydrogenase (EC 1.4.1.1), encoded by 992077.3.1474.peg.
- L-alanine <-> D-alanine in the cytoplasm. Alanine Racemase (EC 5.1.1.1), encoded by 992077.3.1105.peg. Rhea 20252; KEGG R00401; MetaNetX MNXR95693.
- 2 D-alanine + ATP -> ADP + D-Alanyl-D-alanine + H+ + phosphate in the cytoplasm. D-alanine--D-alanine ligase (EC 6.3.2.4), no gene assigned. MetaNetX MNXR614.
- D-alanine + FAD + H2O -> FADH2 + Ammonium + Pyruvate in the cytoplasm. D-Amino acid dehydrogenase (EC 1.4.99.1), encoded by AYS68_RS05265. MetaNetX MNXR82105.
- N(omega)-(L-Arginino)succinate <-> L-arginine + Fumarate in the cytoplasm. Argininosuccinate Lyase (EC 4.3.2.1), encoded by 992077.3.565_25.peg. Rhea 24023; KEGG R01086; MetaNetX MNXR95948.
- L-aspartate + ATP + Ammonium -> ADP + L-asparagine + H+ + phosphate in the cytoplasm. L Aspartate ammonia ligase ADP forming, irreversible, encoded by WP_001197118.1.
- L-asparagine + H+ + Hydroxylamine <-> L-Aspartylhydroxamate + Ammonium in the cytoplasm. L-Asparagine:hydroxylamine gamma-aspartyltransferase, encoded by WP_000117363.1.
- L-asparagine + H2O -> L-aspartate + Ammonium in the cytoplasm. L-Asparagine Amidohydrolase / Cyanoamino Acid Metabolism / Nitrogen Metabolism Ec:3.5.1.1 Ec:3.5.1.38, encoded by 992077.3.879_15.peg. MetaNetX MNXR81754.
- L-aspartate -> Fumarate + Ammonium in the cytoplasm. L-aspartase (EC 4.3.1.1), encoded by WP_001217501.1 or AYS68_RS03825. Rhea 16604; KEGG R00490; MetaNetX MNXR96099.
- 2-Oxoglutarate + L-aspartate <-> L-glutamate + Oxaloacetate in the cytoplasm. Aspartate Transaminase (EC 2.6.1.1), encoded by 992077.3.822.peg. Rhea 21827; KEGG R00355; MetaNetX MNXR96079.

Genes: 992077.3.1474.peg, 992077.3.1105.peg, 992077.3.565_25.peg, WP_001197118.1, WP_001217501.1, AYS68_RS03825, 992077.3.822.peg, AYS68_RS05265, WP_000117363.1, 992077.3.879_15.peg

Subsystem: Alanine and aspartate metabolism